ecoli_k12_genome (kshitijtandon/fisabio-gapseq-workshop): 4-chlorocatechol degradation
Organism: an organism or community that the file does not name
13 reactions and 9 genes.

- H2O + 4-Carboxymethylenebut-2-en-4-olide => H+ + Maleylacetate in the cytosol. 4-Carboxymethylenebut-2-en-4-olide lactonohydrolase (EC 3.1.1.45), encoded by YP_026268.1.
- H+ + NADH + Maleylacetate => NAD + 3-Oxoadipate in the cytosol. 3-oxoadipate:NAD+ oxidoreductase (EC 1.3.1.32), encoded by NP_414846.1 or NP_415816.1 or NP_415903.4 or NP_415933.1 or NP_415961.1 or NP_416042.2 or NP_417147.1 or NP_418045.4.
- H+ + NADPH + Maleylacetate => NADP + 3-Oxoadipate in the cytosol. 3-oxoadipate:NADP+ oxidoreductase (EC 1.3.1.32), encoded by NP_414846.1 or NP_415816.1 or NP_415903.4 or NP_415933.1 or NP_415961.1 or NP_416042.2 or NP_417147.1 or NP_418045.4.
- H2O + 5-Fluoromuconolactone <=> 2 H+ + Maleylacetate + F- in the cytosol. 5-fluoromuconolactone lactonohydrolase (EC 3.1.1.45), encoded by YP_026268.1.
- H2O + 4-Fluoromuconolactone <=> 2 H+ + Maleylacetate + F- in the cytosol. 4-fluoromuconolactone lactonohydrolase (EC 3.1.1.45), encoded by YP_026268.1.
- H2O + Protoanemonin => H+ + cis-Acetylacrylate in the cytosol. Protoanemonin lactonohydrolase (EC 3.1.1.45), encoded by YP_026268.1.
- H2O + cis-2-Chlorodienelactone => H+ + 2-Chloromaleylacetate in the cytosol. rxn03801 (EC 3.1.1.45), encoded by YP_026268.1.
- H2O + 2,5-Dichloro-carboxymethylenebut-2-en-4-olide => H+ + 2,5-Dichloro-4-oxohex-2-enedioate in the cytosol. 4-carboxymethylenebut-2-en-4-olide lactonohydrolase (EC 3.1.1.45), encoded by YP_026268.1.
- H2O + trans-4-Carboxymethylenebut-2-en-4-olide => H+ + Maleylacetate in the cytosol. 4-carboxymethylenebut-2-en-4-olide lactonohydrolase (EC 3.1.1.45), encoded by YP_026268.1.
- H2O + 2,3,5-Trichlorodienelactone => H+ + 2,3,5-Trichloromaleylacetate in the cytosol. 2,3,5-trichlorodienelactone lactonohydrolase (EC 3.1.1.45), encoded by YP_026268.1.
- H2O + 3-Chloro-2-methyldienelactone => H+ + 3-Chloro-2-methylmaleylacetate in the cytosol. dienelactone hydrolase (EC 3.1.1.45), encoded by YP_026268.1.
- H2O + 2-Chloro-5-methyl-cis-dienelactone => H+ + 2-Chloro-5-methylmaleylacetate in the cytosol. dienelactone hydrolase (EC 3.1.1.45), encoded by YP_026268.1.
- H+ + NADH + 5-Methylmaleylacetate => NAD + 2-Methyl-3-oxoadipate in the cytosol. maleylacetate reductase (EC 1.3.1.32), encoded by NP_414846.1 or NP_415816.1 or NP_415903.4 or NP_415933.1 or NP_415961.1 or NP_416042.2 or NP_417147.1 or NP_418045.4.